Aliivibrio_sp_A20_bc64_testmultiplegenomes (TheMEMOLab/SalmonMicrobialGenomeAtlas_SMGA): Methane metabolism
Organism: an organism or community that the file does not name
3 reactions and 3 genes.

- Coenzyme F420 [cytosol] + Hydrogen [cytosol] + 2 proton [cytosol] => Reduced coenzyme F420 [cytosol] + 2 proton [extracellular space]. Coenzyme F420 hydrogenase, encoded by Aliivibrio_sp._A20_bc64__testmultiplegenomes.RAST.CDS.2108.
- hydroxymethylglutathione + Nicotinamide adenine dinucleotide <=> S-formylglutathionate(1-) + proton + Nicotinamide adenine dinucleotide - reduced in the cytosol. formaldehyde dehydrogenase (EC 1.1.1, 1.1.1.284), encoded by Aliivibrio_sp._A20_bc64__testmultiplegenomes.RAST.CDS.91 or Aliivibrio_sp._A20_bc64__testmultiplegenomes.RAST.CDS.87.
- S-(hydroxymethyl)glutathione(1-) + Nicotinamide adenine dinucleotide phosphate <=> S-formylglutathionate(1-) + proton + Nicotinamide adenine dinucleotide phosphate - reduced in the cytosol. S-(hydroxymethyl)glutathione:NADP+ oxidoreductase, encoded by Aliivibrio_sp._A20_bc64__testmultiplegenomes.RAST.CDS.87 or Aliivibrio_sp._A20_bc64__testmultiplegenomes.RAST.CDS.91.

Genes: Aliivibrio_sp._A20_bc64__testmultiplegenomes.RAST.CDS.2108, Aliivibrio_sp._A20_bc64__testmultiplegenomes.RAST.CDS.91, Aliivibrio_sp._A20_bc64__testmultiplegenomes.RAST.CDS.87